Gut microbiome atlas model msp_0733, a genome-scale metabolic model of Roseburia sp. CAG:471 (metagenomic species pangenome msp_0733): subsystems with one or two reactions
The model file names no subsystems; reactions are grouped by the subsystem or pathway that their identifiers have in BiGG, VMH, KEGG or MetaCyc, so a group may be only a fragment of its pathway.

1. Pyrophosphate phosphohydrolase, EC 3.6.1.1
   H2O + PPi → 2 Phosphate + 2 H+  (cytosol)
Subsystem: (aminomethyl)phosphonate degradation

1. Acetyl-CoA:orthophosphate acetyltransferase, EC 2.3.1.8
   Phosphate + Acetyl-CoA + H+ ⇌ CoA + Acetylphosphate  (cytosol)
2. ATP:acetate phosphotransferase, EC 2.7.2.1, 2.7.2.15
   ADP + Acetylphosphate → ATP + Acetate + H+  (cytosol)
Subsystem: Taurine and hypotaurine metabolism

1. Superoxide:superoxide oxidoreductase, EC 1.15.1.1
   2 O2- → O2 + H2O2  (cytosol)
Subsystem: superoxide radicals degradation

1. L-Alanine racemase, EC 5.1.1.1
   L-Alanine ⇌ D-Alanine  (cytosol)
2. D-AlanineD-Alanine ligase (ADP-forming), EC 6.3.2.4
   ATP + 2 D-Alanine → ADP + Phosphate + H+ + Ala-Ala  (cytosol)
Subsystem: D-Alanine metabolism

1. (S)-3-Hydroxy-3-methylglutaryl-CoA acetoacetate-lyase, EC 4.1.3.4
   HMG-CoA ⇌ Acetyl-CoA + Acetoacetate  (cytosol)
2. Succinyl-CoA:3-oxo-acid CoA-transferase, EC 2.8.3.5
   Succinyl-CoA + Acetoacetate ⇌ Succinate + Acetoacetyl-CoA  (cytosol)
Subsystem: Synthesis and degradation of ketone bodies

1. L-Lysine carboxy-lyase, EC 4.1.1.18
   L-Lysine + H+ → CO2 + Cadaverine  (cytosol)
2. L-erythro-3,5-diaminohexanoate:NAD+ oxidoreductase (deaminating), EC 1.4.1.11
   NADH + NH3 + H+ + (S)-5-Amino-3-oxohexanoate → H2O + NAD + (3S,5S)-3,5-Diaminocaproate  (cytosol)
Subsystem: Lysine degradation

1. O-Acetyl-L-homoserine acetate-lyase (adding methanethiol), EC 2.5.1.49, 4.2.99.10
   MTTL + O-Acetyl-L-homoserine → Acetate + L-Methionine + H+  (cytosol)
Subsystem: S-methyl-5-thio-alpha-D-ribose 1-phosphate degradation II

1. D-Glucose-6-phosphate:NADP+ 1-oxoreductase, EC 1.1.1.49
   NADP + D-glucose-6-phosphate ⇌ NADPH + H+ + 6-phospho-D-glucono-1-5-lactone  (cytosol)
Subsystem: pentose phosphate pathway (oxidative branch) I

1. D-Glucose:D-fructose oxidoreductase, EC 1.1.99.28
   D-Glucose + D-Fructose → Gluconolactone + Sorbitol  (cytosol)
Subsystem: sorbitol biosynthesis II

1. Biotin:CoA ligase (AMP-forming), EC 6.2.1.11, 6.3.4.9, 6.3.4.10, 6.3.4.11, 6.3.4.15
   PPi + Biotinyl-5-AMP → ATP + H+ + BIOT  (cytosol)
2. Biotinyl-5'-AMP:apo-[carboxylase] ligase (AMP-forming), EC 6.3.4.9, 6.3.4.10, 6.3.4.11, 6.3.4.15
   Biotinyl-5-AMP + Apo-[carboxylase] → AMP + Holo-[carboxylase]  (cytosol)
Subsystem: Biotin metabolism

1. Benzoyl phosphate phosphohydrolase, EC 3.6.1.7
   H2O + Benzoyl phosphate → Phosphate + 2 H+ + Benzoate  (cytosol)
2. NADPH:p-benzoquinone oxidoreductase, EC 1.6.5.6, 1.6.5.2
   NADPH + H+ + Chinone → NADP + Quinol  (cytosol)
Subsystem: Aminobenzoate degradation

1. 2,3-dihydro-2,3-dihydroxybenzoate:NAD+ oxidoreductase, EC 1.3.1.28
   NAD + 2,3-Dihydroxy-2,3-dihydrobenzoate → NADH + H+ + 2,3-Dihydroxybenzoate  (cytosol)
Subsystem: Biosynthesis of siderophore group nonribosomal peptides

1. UDP galactose:undecaprenyl-phosphate galactose phosphotransferase, EC 2.7.8.6
   UDP-galactose + Undecaprenylphosphate ⇌ UMP + alpha-D-Galactosyl-diphosphoundecaprenol  (cytosol)
Subsystem: succinoglycan biosynthesis

1. D-Gluconate:NAD+ 5-oxidoreductase, EC 1.1.1.69
   NADH + H+ + 5-Dehydrogluconate → NAD + GLCN  (cytosol)
2. D-Gluconate:NADP+ 5-oxidoreductase, EC 1.1.1.69
   NADPH + H+ + 5-Dehydrogluconate → NADP + GLCN  (cytosol)
Subsystem: L-idonate degradation

1. ATP:Sedoheptulose 7-phosphate 1-phosphotransferase, EC 2.7.1.11
   ATP + Sedoheptulose7-phosphate → ADP + Sedoheptulose 1,7-bisphosphate  (cytosol)
Subsystem: sedoheptulose bisphosphate bypass

1. (S)-3-Hydroxybutanoyl-CoA:NADP+ oxidoreductase, EC 1.1.1.157
   NADPH + H+ + Acetoacetyl-CoA → NADP + (S)-3-Hydroxybutyryl-CoA  (cytosol)
2. 4-Carboxymuconolactone carboxy-lyase, EC 4.1.1.44
   H+ + 4-Carboxymuconolactone ⇌ CO2 + 3-oxoadipate-enol-lactone  (cytosol)
Subsystem: Benzoate degradation

1. L-Aspartate-4-semialdehyde hydro-lyase (adding pyruvate and, EC 4.2.1.52
   Pyruvate + L-Aspartate4-semialdehyde → 2 H2O + H+ + Dihydrodipicolinate  (cytosol)
Subsystem: L-lysine biosynthesis I

1. amygdalin beta-glucosidase, EC 3.2.1.117
   H2O + (R)-Amygdalin → D-Glucose + (R)-Prunasin  (cytosol)
2. (R)-Prunasin beta-D-glucohydrolase, EC 3.2.1.118
   H2O + (R)-Prunasin → D-Glucose + Mandelonitrile  (cytosol)
Subsystem: Cyanoamino acid metabolism

1. pseudotropine:NADP+ 3-oxidoreductase, EC 1.1.1.206, 1.1.1.236
   NADPH + H+ + Tropinone → NADP + Tropine  (cytosol)
Subsystem: Tropane, piperidine and pyridine alkaloid biosynthesis

1. (R)-Propane-1,2-diol:NAD+ oxidoreductase, EC 1.1.1.77
   NADH + H+ + D-Lactaldehyde → NAD + (R)-1,2-Propanediol  (cytosol)
Subsystem: methylglyoxal degradation VI

1. O3-Acetyl-L-serine acetate-lyase (adding hydrogen sulfide), EC 2.5.1.47
   O-Acetyl-L-serine + Selenide ⇌ Acetate + H+ + Selenocysteine  (cytosol)
Subsystem: superpathway of seleno-compound metabolism

1. D-threo-2,4-diaminopentanoate:NADP+ oxidoreductase(phosphorylating), EC 1.2.1.12, 1.4.1.12
   H2O + NADP + 2,4-Diaminopentanoate ⇌ NADPH + NH3 + H+ + 2-Amino-4-oxopentanoate  (cytosol)
Subsystem: D-Arginine and D-ornithine metabolism

1. dTDP-4-amino-4,6-dideoxy-D-galactose:2-oxoglutarate aminotransferase, EC 2.6.1.59, 2.6.1.33
   2-Oxoglutarate + dTDP-4-amino-4,6-dideoxy-D-galactose → L-Glutamate + dTDP-4-oxo-6-deoxy-D-glucose  (cytosol)
Subsystem: enterobacterial common antigen biosynthesis

1. ATP:2,3,2',3'-tetrakis(3-hydroxytetradecanoyl)-D-glucosaminyl-beta-, EC 2.7.1.130
   ATP + Lipid A disaccharide → ADP + Lipid IV(A)  (cytosol)
Subsystem: Lipopolysaccharide biosynthesis

1. 3-Ketolactose galactohydrolase, EC 3.2.1.23
   H2O + 3-Ketolactose → beta-D-Glucose + 3-Keto-beta-D-galactose  (cytosol)
Subsystem: lactose degradation II

1. beta-D-Glucosyl-2-coumarinate glucohydrolase, EC 3.2.1.21
   H2O + beta-D-Glucosyl-2-coumarinate → D-Glucose + 2-Coumarinate  (cytosol)
2. S-adenosyl-L-methionine:caffeoyl-CoA 3-O-methyltransferase, EC 2.1.1.104
   S-Adenosyl-L-methionine + 5-Hydroxyferuloyl-CoA ⇌ S-Adenosyl-homocysteine + H+ + Sinapoyl-CoA  (cytosol)
Subsystem: Phenylpropanoid biosynthesis

1. cis-4,5-dihydroxycyclohexa-1(6),2-diene-1,2-dicarboxylate:NAD+, EC 1.3.1.64
   NAD + Phthalate-4,5-cis-dihydrodiol → NADH + H+ + 4,5-Dihydroxyphthalate  (cytosol)
Subsystem: Polycyclic aromatic hydrocarbon degradation

1. UDP-N-acetyl-D-mannosamine:N-acetyl-beta-D-, EC 2.4.1.187
   UDP-N-acetyl-D-mannosamine + Undecaprenyl diphospho N-acetyl-glucosamine ⇌ UDP + N-Acetyl-beta-D-mannosaminyl-1,4-N-acetyl-D- glucosaminyldiphosphoundecaprenol  (cytosol)
Subsystem: poly(ribitol phosphate) wall teichoic acid biosynthesis I (B. subtilis)

1. (S)-3-Hydroxybutanoyl-CoA:NADP+ oxidoreductase, EC 1.1.1.157
   NADPH + H+ + Acetoacetyl-CoA → NADP + 3-Hydroxybutanoyl-CoA  (cytosol)
Subsystem: acetyl-CoA fermentation to butanoate II

1. FMNH2:NAD+ oxidoreductase, EC 1.5.1.29
   NADH + FMN + H+ → NAD + FMNH2  (cytosol)
2. FMNH2:NADP+ oxidoreductase, EC 1.5.1.29
   NADPH + FMN + H+ → NADP + FMNH2  (cytosol)
Subsystem: Butirosin and neomycin biosynthesis

1. sedoheptulose-7-phosphate:D-glyceraldehyde-3-phosphate, EC 2.2.1.1
   ribose-5-phosphate + Aminofructose 6-phosphate → Sedoheptulose7-phosphate + Iminoerythrose 4-phosphate  (cytosol)
Subsystem: Biosynthesis of ansamycins

1. rxn04475, EC 2.6.1.103
   L-Tyrosine + 4-Hydroxybenzoylformate ⇌ p-hydroxyphenylpyruvate + L-4-Hydroxyphenylglycine  (cytosol)
2. rxn04483
   Pyridoxamine phosphate + 3,5-Dihydroxyphenylglyoxylate ⇌ Pyridoxal phosphate + 3,5-Dihydroxy-phenylglycine  (cytosol)
Subsystem: Biosynthesis of vancomycin group antibiotics

1. alcohol:NAD+ oxidoreductase, EC 1.1.1.1
   NADH + H+ + 1-Naphthaldehyde → NAD + 1-Naphthalenemethanol  (cytosol)
2. alcohol:NAD+ oxidoreductase, EC 1.1.1.1
   NADH + H+ + 2-Naphthaldehyde → NAD + (2-Naphthyl)methanol  (cytosol)
Subsystem: Naphthalene degradation

1. dicarboxylate acyl-coa dehydrogenase (c6:0), EC 1.3.99.-
   FADH2 + 5-Carboxy-2-pentenoyl-CoA → FAD + Adipyl-CoA  (cytosol)
Subsystem: Caprolactam degradation

1. 1,2-Dihydronaphthalene-1,2-diol dehydrogenase, EC 1.3.1.20
   NADP + 1,2-Dihydronaphthalene-1,2-diol → NADPH + H+ + 1,2-Naphthalenediol  (cytosol)
Subsystem: Metabolism of xenobiotics by cytochrome P450

1. S-adenosyl-L-methionine:precorrin-1 C-methyltransferase, EC 2.1.1.107
   S-Adenosyl-homocysteine + H+ + Precorrin 2 → S-Adenosyl-L-methionine + Precorrin 1  (cytosol)
2. S-adenosyl-L-methionine:uroporphyrinogen-III C-methyltransferase, EC 2.1.1.107
   S-Adenosyl-homocysteine + H+ + Precorrin 1 → S-Adenosyl-L-methionine + UroporphyrinogenIII  (cytosol)
Subsystem: adenosylcobalamin biosynthesis II (aerobic)

1. S-adenosyl-L-methionine:sarcosine N-methyltransferase, EC 2.1.1.156, 2.1.1.157
   S-Adenosyl-L-methionine + Sarcosine → S-Adenosyl-homocysteine + H+ + Dimethylglycine  (cytosol)
Subsystem: glycine betaine biosynthesis IV (from glycine)

1. GDPmannose:dolichyl-phosphate O-beta-D-mannosyltransferase, EC 2.4.1.83
   GDP-mannose + Dolichyl phosphate ⇌ GDP + Dolichyl phosphate D-mannose  (cytosol)
Subsystem: N-Glycan biosynthesis

1. S-(5-deoxy-D-ribos-5-yl)-L-homocysteine homocysteine-lyase, EC 4.4.1.21
   S-Ribosylhomocysteine → Homocysteine + 4-5-dihydroxy-2-3-pentanedione  (cytosol)
Subsystem: S-adenosyl-L-methionine cycle I

1. Acetyl-CoA:1-alkyl-sn-glycero-3-phosphate 2-O-acetyltransferase, EC 2.3.1.51
   Acyl-CoA + 1-Alkyl-sn-glycero-3-phosphate → CoA + 2-Acyl-1-alkyl-sn-glycero-3-phosphate  (cytosol)
Subsystem: Ether lipid metabolism

1. D-Galactosyl-N-acetyl-D-galactosaminyl-(N-acetylneuraminyl)-D-, EC 3.2.1.23
   H2O + GM1 → Galactose + GM2  (cytosol)
2. N-Acetyl-D-galactosaminyl-(N-acetylneuraminyl)-D-galactosyl-D-, EC 3.2.1.52
   H2O + GM2 → N-Acetyl-D-chondrosamine + GM3  (cytosol)
Subsystem: Glycosphingolipid biosynthesis - ganglio series

1. rxn07456, EC 6.3.5.5
   2 ATP + NH3 + H2CO3 → 2 ADP + Phosphate + H+ + Carbamoylphosphate  (cytosol)
Subsystem: UREA CYCLE

1. D-Ala-D-Ala dipeptidase, EC 3.4.13.22, 3.4.17.14
   H2O + Ala-Ala ⇌ 2 D-Alanine  (cytosol)
Subsystem: vancomycin resistance I

1. rxn07573, EC 1.1.1.-
   NADPH + H+ + 3-Oxostearoyl-CoA → NADP + 3-Hydroxystearoyl-CoA  (cytosol)
Subsystem: Biosynthesis of unsaturated fatty acids

1. enoyl-[acyl-carrier-protein] reductase (NADH) (n-C16:0), EC 1.3.1.9
   NADH + H+ + (2E)-Hexadecenoyl-[acp] → NAD + Palmitoyl-ACP  (cytosol)
2. fatty-acyl-ACP hydrolase, EC 3.1.2.14
   H2O + Palmitoyl-ACP → H+ + Palmitate + ACP  (cytosol)
Subsystem: superpathway of fatty acid biosynthesis II (plant)

1. stearoyl-glycerol-3-phosphate O-acyltransferase, EC 2.3.1.15
   Glycerol-3-phosphate + strcoa → CoA + 1-octadecanoyl-sn-glycerol 3-phosphate  (cytosol)
Subsystem: superpathway of phospholipid biosynthesis I (bacteria)

1. beta-D-glucuronoside glucuronosohydrolase, EC 3.2.1.31
   H2O + Luteolin 7-O-[beta-D-glucuronosyl-(1->2)-beta-D-glucuronide]-4'-O-beta-D- glucuronide → Glucuronate + Luteolin 7-O-beta-D-diglucuronide  (cytosol)
Subsystem: Flavone and flavonol biosynthesis

1. Monoethylglycinexylidide amidohydrolase, EC 3.1.1.1
   H2O + Monoethylglycinexylidide ⇌ H+ + 2,6-DMA + N-Ethylglycine  (cytosol)
Subsystem: Drug metabolism - cytochrome P450

1. S-sulfanylglutathione:oxygen oxidoreductase, EC 1.13.11.18
   H2O + O2 + S-Sulfanylglutathione → GSH + Sulfite  (cytosol)
Subsystem: sulfide oxidation III (persulfide dioxygenase)

1. 2-dehydro-L-idonate:NADP+ 5-oxidoreductase, EC 1.1.1.274
   NADP + L-Sorbosonate ⇌ NADPH + H+ + 2,5-diketo-D-gluconate  (cytosol)
Subsystem: ketogluconate metabolism

1. ATP synthase (four protons for one ATP) (periplasm), EC 3.6.3.14, 7.1.2.2
   ADP [cytosol] + Phosphate [cytosol] + 4 H+ [extracellularC] → H2O [cytosol] + ATP [cytosol] + 3 H+ [cytosol]
Subsystem: ATP biosynthesis

1. 4-Methyl-2-oxopentanoate:NAD+ oxidoreductase, EC 1.2.1.25
   ADP + Phosphate + Isovaleryl-CoA → ATP + CoA + Isovaleric acid  (cytosol)
Subsystem: L-leucine degradation I